S51_minglc_871_04-11-2021 (andreas-wagner-uzh/community-assembly-2022): Tyrosine metabolism
Organism: an organism or community that the file does not name
5 reactions.
The model file names no subsystems; reactions are grouped by the subsystem or pathway that their identifiers have in BiGG, VMH, KEGG or MetaCyc, so a group may be only a fragment of its pathway.

1. Tyramine:oxygen oxidoreductase(deaminating)(flavin-containing) (R02382)
   H2O + O2 + tym -> NH3 + H2O2 + 4-Hydroxyphenylacetaldehyde  (cytosol)

2. L-Tyrosine,tetrahydrobiopterin:oxygen oxidoreductase (R01815)
   O2 + L-Tyrosine + Tetrahydrobiopterin -> H2O + Dihydrobiopterin + L-Dopa  (cytosol)

3. 1,2-Benzenediol:oxygen oxidoreductase (R00045)
   O2 + 2 L-Dopa -> 2 H2O + 2 Dopaquinone  (cytosol)

4. L-Tyrosine,L-dopa:oxygen oxidoreductase (R02078)
   O2 + L-Tyrosine <-> H2O + Dopaquinone  (cytosol)

5. 3,4-Dihydroxyphenylacetaldehyde:NADP+ oxidoreductase (R03302)
   H2O + NADP + 34dhpac <-> NADPH + H+ + Homoprotocatechuate  (cytosol)